One subsystem of Generated by homology with MetaCyc database (JunGeng/Microbiota-D3), a genome-scale metabolic model of Alistipes putredinis DSM 17216: 3 reactions and 3 genes.

1. 3-deoxy-D-manno-octulosonate 8-phosphate synthase;3-deoxy-8-phosphooctulonate synthase, EC 2.5.1.55
   D-arabinofuranose 5-phosphate + phosphoenolpyruvate + H2O → 3-deoxy-D-manno-octulosonate 8-phosphate + phosphate  (system)
   Genes: kdsA [WP_004330196.1]

2. 3-deoxy-D-manno-octulosonate 8-phosphate phosphatase, EC 3.1.3.45
   3-deoxy-D-manno-octulosonate 8-phosphate + H2O → 3-deoxy-alpha-D-manno-2-octulosonate + phosphate  (system)
   Genes: ALIPUT_RS10590 [WP_004329953.1]

3. arabinose-5-phosphate isomerase;D-arabinose 5-phosphate isomerase, EC 5.3.1.13
   aldehydo-D-arabinose 5-phosphate ⇌ D-ribulose 5-phosphate  (system)
   Genes: ALIPUT_RS11600 [WP_004330194.1]

Subsystem: CMP-3-deoxy-D-manno-octulosonate biosynthesis